One subsystem of Model Exported from COBRA Toolbox (emilpaulitz/PCM), a genome-scale metabolic model of an organism or community that the file does not name: 23 reactions and 9 genes.

- Succinate + Quinone + 0.447034 prot_standard => 2 H+, proton + Hydroquinone + Fumarate in the chloroplast. succinate:quinone oxidoreductase (EC 1.3.5.1), no gene assigned. KEGG R02164; MetaNetX MNXR107340. Imported from aragem model, gpr from Uniprot
- 2 Pyruvate + H+, proton + 1.04191 prot_G00749 => 2-Acetolactate + CO2, carbon dioxide in the chloroplast. pyruvate:pyruvate acetaldehydetransferase (decarboxylating); (EC 2.2.1.6), encoded by ATTanz_1_3G44440. Rhea 25249, 25250; KEGG R00006; MetaNetX MNXR146819.
- Nicotinamide adenine dinucleotide - reduced + [FA0705] CoA 2:0 [Acetyl coenzyme A] + H+, proton + 0.447034 prot_standard => Acetaldehyde + Coenzyme A + Nicotinamide adenine dinucleotide in the chloroplast. acetaldehyde:NAD+ oxidoreductase (CoA-acetylating) (reversible) (EC 1.2.1.10), no gene assigned. Rhea 23288, 23289; KEGG R00228; MetaNetX MNXR190509. Imported from aragem model, gpr from Uniprot
- Acetaldehyde + Coenzyme A + Nicotinamide adenine dinucleotide + 0.447034 prot_standard => Nicotinamide adenine dinucleotide - reduced + [FA0705] CoA 2:0 [Acetyl coenzyme A] + H+, proton in the chloroplast. acetaldehyde:NAD+ oxidoreductase (CoA-acetylating) (EC 1.2.1.10), no gene assigned. Rhea 23288, 23289; KEGG R00228; MetaNetX MNXR190509. Imported from aragem model, gpr from Uniprot
- H2O, water + [FA0705] CoA 2:0 [Acetyl coenzyme A] + 3-Methyl-2-oxobutanoate + 0.0353549 prot_G00066 => H+, proton + alpha-Isopropylmalate + Coenzyme A in the chloroplast. acetyl-CoA:3-methyl-2-oxobutanoate C-acetyltransferase (thioester-hydrolysing, carboxymethyl-forming); (EC 2.3.3.13), encoded by ATTanz_1_1G27070. Rhea 21524, 21525; KEGG R01213; MetaNetX MNXR188277.
- Nicotinamide adenine dinucleotide phosphate - reduced + Oxaloacetate + H+, proton + 0.00736568 prot_G01345 => Nicotinamide adenine dinucleotide phosphate + Malate in the chloroplast. (S)-malate:NADP+ oxidoreductase (reversible) (EC 1.1.1.82), encoded by ATTanz_1_5G57870. Rhea 10824, 10825; KEGG R00343; MetaNetX MNXR101444.
- Malate + Nicotinamide adenine dinucleotide + 0.447034 prot_standard => Nicotinamide adenine dinucleotide - reduced + Pyruvate + CO2, carbon dioxide in the chloroplast. (S)-malate:NAD+ oxidoreductase (decarboxylating) (EC 1.1.1.38, 1.1.1.39), no gene assigned. Rhea 12653, 12654; KEGG R00214; MetaNetX MNXR101446. Imported from aragem model, gpr from Uniprot
- H2O, water + Adenosine 5-triphosphate + Pyruvate + 0.447034 prot_standard => Adenosine 5-monophosphate + Orthophosphate + Phosphoenolpyruvate + 2 H+, proton in the chloroplast. ATP:pyruvate,water phosphotransferase (EC 2.7.9.2), no gene assigned. Rhea 11364, 11365; KEGG R00199; MetaNetX MNXR103140. Evidence and GPR from Uniprot or BRENDA
- Orthophosphate + Oxaloacetate + H+, proton + 0.447034 prot_standard => H2O, water + Phosphoenolpyruvate + CO2, carbon dioxide in the chloroplast. phosphate:oxaloacetate carboxy-lyase (adding phosphate;phosphoenolpyruvate-forming) (EC 4.1.1.31), no gene assigned. KEGG R00345; MetaNetX MNXR103096. Imported from aragem model, gpr from Uniprot
- H2O, water + Methylglyoxal + Nicotinamide adenine dinucleotide + 0.447034 prot_standard => Nicotinamide adenine dinucleotide - reduced + Pyruvate + 2 H+, proton in the chloroplast. pyruvaldehyde:NAD+ oxidoreductase; (EC 1.2.1.22, 1.2.1.23), no gene assigned. Rhea 52004, 52005; KEGG R00203; MetaNetX MNXR106430. Evidence and GPR from Uniprot or BRENDA
- Adenosine 5-triphosphate + Pyruvate + Bicarbonate + 0.447034 prot_standard => Adenosine 5-diphosphate + Orthophosphate + Oxaloacetate + H+, proton in the chloroplast. pyruvate:carbon-dioxide ligase (ADP-forming) (EC 6.4.1.1), no gene assigned. Rhea 20844, 20845; KEGG R00344; MetaNetX MNXR102391. Evidence and GPR from Uniprot or BRENDA
- Glutathione + H+, proton + Methylglyoxal + 0.00597787 prot_Q8W593 => (R)-S-Lactoylglutathione in the chloroplast. (R)-S-Lactoylglutathione methylglyoxal-lyase (isomerizing) (reversible) (EC 4.4.1.5), encoded by At1g67280. Rhea 19069, 19070; KEGG R02530; MetaNetX MNXR100355.
- (R)-S-Lactoylglutathione + 0.153322 prot_Q8W593 => Glutathione + H+, proton + Methylglyoxal in the chloroplast. (R)-S-Lactoylglutathione methylglyoxal-lyase (isomerizing) (EC 4.4.1.5), encoded by At1g67280. Rhea 19069, 19070; KEGG R02530; MetaNetX MNXR100355.
- H2O, water + Nicotinamide adenine dinucleotide phosphate + Methylglyoxal + 0.447034 prot_standard => Nicotinamide adenine dinucleotide phosphate - reduced + Pyruvate + 2 H+, proton in the chloroplast. 2-oxopropanal:NADP+ oxidoreductase (EC 1.2.1.49), no gene assigned. KEGG R00205; MetaNetX MNXR95787. Evidence and GPR from Uniprot or BRENDA
- H2O, water + Acetaldehyde + Nicotinamide adenine dinucleotide + 0.0696447 prot_Q8W033 => Acetate + Nicotinamide adenine dinucleotide - reduced + 2 H+, proton in the chloroplast. acetaldehyde:NAD+ oxidoreductase (EC 1.2.1.3, 1.2.1.5), encoded by At4g34240. Rhea 25294, 25295; KEGG R00710; MetaNetX MNXR95749. Imported from aragem model, gpr from Uniprot
- H2O, water + Nicotinamide adenine dinucleotide phosphate + Acetaldehyde + 0.447034 prot_standard => Acetate + Nicotinamide adenine dinucleotide phosphate - reduced + 2 H+, proton in the chloroplast. acetaldehyde:NADP+ oxidoreductase (EC 1.2.1.4, 1.2.1.5), no gene assigned. Rhea 25298, 25299; KEGG R00711; MetaNetX MNXR95750. Imported from aragem model, gpr from Uniprot
- H2O, water + Fumarate + 0.447034 prot_standard => Malate in the chloroplast. (S)-malate hydro-lyase (fumarate-forming) (reversible) (EC 4.2.1.2), no gene assigned. Rhea 12460, 12461; KEGG R01082; MetaNetX MNXR99705. Imported from aragem model, gpr from Uniprot
- Nicotinamide adenine dinucleotide phosphate + Malate + 0.00736568 prot_G01345 => Nicotinamide adenine dinucleotide phosphate - reduced + Oxaloacetate + H+, proton in the chloroplast. (S)-malate:NADP+ oxidoreductase (EC 1.1.1.82), encoded by ATTanz_1_5G57870. Rhea 10824, 10825; KEGG R00343; MetaNetX MNXR101444.
- Malate + 0.447034 prot_standard => H2O, water + Fumarate in the chloroplast. (S)-malate hydro-lyase (fumarate-forming) (EC 4.2.1.2), no gene assigned. Rhea 12460, 12461; KEGG R01082; MetaNetX MNXR99705. Imported from aragem model, gpr from Uniprot
- H2O, water + [FA0705] CoA 2:0 [Acetyl coenzyme A] + 3-Methyl-2-oxobutanoate + 0.0348574 prot_G00059 => H+, proton + alpha-Isopropylmalate + Coenzyme A in the chloroplast. acetyl-CoA:3-methyl-2-oxobutanoate C-acetyltransferase (thioester-hydrolysing, carboxymethyl-forming); (EC 2.3.3.13), encoded by ATTanz_1_1G65920. Rhea 21524, 21525; KEGG R01213; MetaNetX MNXR188277.
- H2O, water + [FA0705] CoA 2:0 [Acetyl coenzyme A] + 3-Methyl-2-oxobutanoate + 0.0283191 prot_G01340 => H+, proton + alpha-Isopropylmalate + Coenzyme A in the chloroplast. acetyl-CoA:3-methyl-2-oxobutanoate C-acetyltransferase (thioester-hydrolysing, carboxymethyl-forming); (EC 2.3.3.13), encoded by ATTanz_1_5G29690. Rhea 21524, 21525; KEGG R01213; MetaNetX MNXR188277.
- H2O, water + [FA0705] CoA 2:0 [Acetyl coenzyme A] + 3-Methyl-2-oxobutanoate + 0.0283296 prot_G01323 => H+, proton + alpha-Isopropylmalate + Coenzyme A in the chloroplast. acetyl-CoA:3-methyl-2-oxobutanoate C-acetyltransferase (thioester-hydrolysing, carboxymethyl-forming); (EC 2.3.3.13), encoded by ATTanz_1_5G29700. Rhea 21524, 21525; KEGG R01213; MetaNetX MNXR188277.
- H2O, water + [FA0705] CoA 2:0 [Acetyl coenzyme A] + 3-Methyl-2-oxobutanoate + 0.0282858 prot_G01382 => H+, proton + alpha-Isopropylmalate + Coenzyme A in the chloroplast. acetyl-CoA:3-methyl-2-oxobutanoate C-acetyltransferase (thioester-hydrolysing, carboxymethyl-forming); (EC 2.3.3.13), encoded by ATTanz_1_5G29710. Rhea 21524, 21525; KEGG R01213; MetaNetX MNXR188277.

Genes: ATTanz_1_3G44440, ATTanz_1_5G57870, At4g34240, ATTanz_1_1G27070, ATTanz_1_1G65920, ATTanz_1_5G29690, ATTanz_1_5G29700, ATTanz_1_5G29710, At1g67280

Subsystem: Pyruvate metabolism